One subsystem of Path2Models BMID000000140673, a genome-scale metabolic model of Clostridium botulinum (strain Eklund 17B / Type B): 2 reactions and 2 genes.
The model assigns no subsystems; reactions are grouped by the KEGG pathway of their KEGG reaction, so a group may be only a fragment of its pathway. Arrows are two-way because the pipeline did not curate directions.

- AMP + a [lipoyl-carrier protein] N6-lipoyl-L-lysine <=> lipoyl-AMP(1-) + apoprotein in the intracellular. R07771 (EC 2.7.7.63), encoded by CLL_A3388. KEGG R07771.
- H(+) + lipoate + ATP <=> diphosphate(3-) + lipoyl-AMP(1-) in the intracellular. ATP:lipoate adenylyltransferase (EC 2.7.7.63), encoded by CLL_A3388 or MetaCyc_GJ4H_3376_MONOMER. KEGG R07770.

Subsystem: Lipoic acid metabolism